One subsystem of SGB_006 (petemeng/metagenomics-best-practices), a genome-scale metabolic model of an organism or community that the file does not name: 3 reactions and 2 genes.

reaction | equation | compartment | EC | gene rule | PMID
Formate:tetrahydrofolate ligase (ADP-forming) | ATP + Formate + Tetrahydrofolate → Phosphate + ADP + 10-Formyltetrahydrofolate | cytosol | 6.3.4.3 | SGB_006__k141_8964_5 | -
5,10-Methenyltetrahydrofolate 5-hydrolase(decyclizing) | H2O + 5-10-Methenyltetrahydrofolate ⇌ H+ + 10-Formyltetrahydrofolate | cytosol | 3.5.4.9 | SGB_006__k141_954_12 | -
5,10-methylenetetrahydrofolate:NADP+ oxidoreductase | NADP + 5-10-Methylenetetrahydrofolate ⇌ NADPH + 5-10-Methenyltetrahydrofolate | cytosol | 1.5.1.5 | SGB_006__k141_954_12 | -

Genes: SGB_006__k141_8964_5, SGB_006__k141_954_12

Subsystem: formate assimilation into 5,10-methylenetetrahydrofolate